Pseudomonas aeruginosa UCBPP-PA14 (sidrho/Capstone-modeling): Citrate cycle (TCA cycle)
Organism: Pseudomonas aeruginosa UCBPP-PA14
15 reactions and 26 genes.

1. succinate dehydrogenase
   FADH2 + Ubiquinone-9 => Ubiquinol-9 + FAD  (default)
   Genes: sdhA and sdhB and sdhC and sdhD
   Note: *JAB 06/27/14 - correct cofactors according to Fuhrer and Sauer; *PY 06/11/14 Changed rightarrow to rightarrow *JAB 04/16/14 - ub8gequb9 fix; ASB 03/24/14 - tentative subsystem assignment; JAB 01/31/14 - switched reaction directionality according to MetaCyc, kind of a weird way to incorporate ubiquinone into succinate dehydrogenase

2. Pyruvate dehydrogenase, EC 1.2.4.1, 1.8.1.4, 2.3.1.12
   NAD + CoA + Pyruvate => NADH + CO2 + Acetyl-CoA  (default)
   Genes: aceA and aceF and lpd3 and PA14_19900 and pdhB
   Rhea 28042, 28043; KEGG R00209; MetaNetX MNXR4132
   Note: *JAB 02/04/14 - made irreversible according to MetaCyc (and Burk), prevents NC growth, may need to be adapted to multi-reaction format used in Burk (with lipoamides)

3. Acetoin dehydrogenase, EC 2.3.1.190
   NAD + CoA + ACTN <=> NADH + Acetyl-CoA + H+ + Acetaldehyde  (default)
   Genes: acoA and acoB and acoC
   KEGG R09524
   Note: *JAB 02/07/14 - added from PGD during Biolog curation (2,3-butanediol), genes not well annotated

4. Pyruvate dehydrogenase (dihydrolipoamide dehydrogenase) reversible, EC 1.8.1.4
   NAD + Dihydrolipoamide <=> NADH + H+ + Lipoamide  (default)
   Genes: lpdG
   Rhea 33059, 33060; KEGG R01698; MetaNetX MNXR55548

5. Fumarase, EC 4.2.1.2
   L-Malate <=> H2O + Fumarate  (default)
   Genes: fumC2 or fumC1 or fumA
   Rhea 12460, 12461; KEGG R01082; MetaNetX MNXR2338

6. fumarate reductase, EC 1.3.99.1
   Fumarate + Menaquinol 8 => Succinate + Menaquinone 8  (default)
   Genes: sdhC and sdhD and sdhA and sdhB
   Rhea 29215, 29216; MetaNetX MNXR26704
   Note: *JAB 01/21/15 - active in anaerobic growth on lactate, formate, and glycerol, annotated as succinate dehydrogenase rather than fumarate reductase (but complementary functions); JAB 041714 - ubiquinone pathways have been curated, but no menaquinone synthesis pathways have been implemented so closing this for now, was enabling anaerobic growth without nitrate/NO; JCT 02/17/14 change to reversible // Succinate dehydrogenase (still need to annotate),changed to forward only (ecoli) Closed in the default model.

7. Aconitase (half-reaction A, Citrate hydro-lyase), EC 4.2.1.3
   Citrate <=> H2O + cis-Aconitate  (default)
   Genes: acnB or acnA or PA14_53970
   Rhea 10228, 10229; KEGG R01325; MetaNetX MNXR443
   Note: *JAB 02/07/14 - added from iMO1086 for Biolog validation (cis-Aconitate)

8. Aconitase (half-reaction B, Isocitrate hydro-lyase), EC 4.2.1.3
   Isocitrate <=> H2O + cis-Aconitate  (default)
   Genes: acnB or acnA or PA14_53970
   Rhea 22144, 22145; KEGG R01900; MetaNetX MNXR30609
   Note: *JAB 02/07/14 - added from iMO1086 for Biolog validation (cis-Aconitate)

9. Aconitase, EC 4.2.1.3
   Citrate <=> Isocitrate  (default)
   Genes: acnB or acnA
   Rhea 10336, 10337; KEGG R01324; MetaNetX MNXR30608

10. Isocitrate:NADP+ oxidoreductase (decarboxylating), EC 1.1.1.42
   NADP + Isocitrate <=> NADPH + H+ + Oxalosuccinate  (default)
   Genes: idh or icd
   KEGG R01899
   Note: *JAB 06/24/14 - correct NADP usage; Changed GPR to OR relationship, Changed reversibility

11. Oxalosuccinate:NADP+ oxidoreductase (decarboxylating), EC 1.1.1.42
   H+ + Oxalosuccinate <=> CO2 + 2-Oxoglutarate  (default)
   Genes: idh or icd
   KEGG R00268
   Note: *JAB 06/26/14 - checked in cofactor investigations, subreaction of icd/idh (2 coupled reactions); Changed GPR to OR relationship, Changed reversibility

12. 2-Oxogluterate dehydrogenase, EC 1.2.4.2, 1.8.1.4, 2.3.1.61
   NAD + CoA + 2-Oxoglutarate => NADH + CO2 + Succinyl-CoA  (default)
   Genes: lpd3 and sucA and sucB
   Rhea 27786, 27787; KEGG R08549; MetaNetX MNXR595
   Note: *JAB 02/03/14 - made irreversible based on MetaCyc's preferred direction indication

13. Malate dehydrogenase (ubiquinone 8 as acceptor), EC 1.1.5.4, 1.1.99.16
   L-Malate + Ubiquinone-8 => Oxaloacetate + Ubiquinol-8  (default)
   Genes: mqoA or mqoB
   Rhea 29083, 29084; MetaNetX MNXR69427
   Note: *PY 06/11/14 Changed rightarrow to rightarrow *JAB 04/16/14 - fixed ub8 ref; ASB 03/25/14 - tentative subsystem assignment; JAB 01/31/14 - switched reaction directionality according to MetaCyc

14. Malate dehydrogenase (ubiquinone-9 as acceptor), EC 1.1.5.4
   L-Malate + Ubiquinone-9 => Ubiquinol-9 + Oxaloacetate  (default)
   Genes: mqoA or mqoB
   Note: *DDP 2/17/20 - replaced rJB00262 with seed rxn36761. Same reaction *PY 06/11/14 Changed rightarrow to rightarrow *JAB 04/16/14 - ub8gequb9 fix; ASB 03/25/14 - tentative subsystem assignment; JAB 01/31/14 - switched reaction directionality according to MetaCyc

15. Pyruvate carboxylase, EC 6.4.1.1
   ATP + Pyruvate + H2CO3 => ADP + Phosphate + Oxaloacetate + H+  (default)
   Genes: pyc
   Rhea 20844, 20845; KEGG R00344; MetaNetX MNXR4112
   Note: *JAB 02/03/14 - made irreversible according to MetaCyc, high activity in NCminmedia growth issue, and creation of incorrect loops

Genes: idh, icd, sdhA, sdhB, sdhC, sdhD, lpd3, sucA, sucB, aceA, aceF, PA14_19900, pdhB, lpdG, acoA, acoB, acoC, fumC2, fumC1, fumA, acnB, acnA, PA14_53970, mqoA, mqoB, pyc